One subsystem of Path2Models BMID000000141479, a genome-scale metabolic model of Helicobacter pylori (strain J99 / ATCC 700824): 4 reactions and 2 genes.
The model assigns no subsystems; reactions are grouped by the KEGG pathway of their KEGG reaction, so a group may be only a fragment of its pathway. Arrows are two-way because the pipeline did not curate directions.

- 2-oxoglutarate + L-tyrosine zwitterion <=> 3-(4-hydroxyphenyl)pyruvate + L-glutamate in the intracellular. L-tyrosine:2-oxoglutarate aminotransferase (EC 2.6.1.1, 2.6.1.5, 2.6.1.57, 2.6.1.9), encoded by jhp0615.
- H(+) + H2O + dioxygen + L-tyrosine zwitterion <=> H(+) + NH4(+) + 3-(4-hydroxyphenyl)pyruvate + hydrogen peroxide in the intracellular. L-Tyrosine:oxygen oxidoreductase (deaminating) (EC 1.4.3.2), encoded by jhp0615.
- pyruvate + L-tyrosine zwitterion <=> 3-(4-hydroxyphenyl)pyruvate + L-alanine zwitterion in the intracellular. L-tyrosine:pyruvate aminotransferase (EC 2.6.1.58), encoded by jhp0615.
- H(+) + S-adenosyl-L-homocysteine + Hordenine <=> S-adenosyl-L-methionine + N-methyltyraminium in the intracellular. R03943 (EC 2.1.1.-), encoded by jhp0746.

Genes: jhp0615, jhp0746

Subsystem: Tyrosine metabolism